AGORA2 Streptococcus pneumoniae GA47283: Fatty acid synthesis
Organism: Streptococcus pneumoniae GA47283
77 reactions and 3 genes.

- H+ + Malonyl-[acyl-carrier protein] + Octanoyl-ACP (n-C8:0ACP) => 3-Oxodecanoyl-[acyl-carrier protein] + acyl carrier protein + CO2 in the cytosol. 3-oxoacyl-[acyl-carrier-protein] synthase (n-C10:0) (EC 2.3.1.41), encoded by SPAR91_RS05885 and SPAR91_RS05860.
- 3-Oxodecanoyl-[acyl-carrier protein] + H+ + NADPH <=> (R)-3-Hydroxydecanoyl-[acyl-carrier protein] + NADP+ in the cytosol. 3-oxoacyl-[acyl-carrier-protein] reductase (n-C10:0) (EC 1.1.1.100), encoded by SPAR91_RS05880.
- 10-methyl-undecanoyl-ACP + H+ + Malonyl-[acyl-carrier protein] => 12-methyl-3-oxo-tridecanoyl-ACP + acyl carrier protein + CO2 in the cytosol. 10-methyl-undecanoyl-ACPmalonyl-[acyl-carrier-protein] C-acyltransferase (decarboxylating) (EC 2.3.1.41), encoded by SPAR91_RS05885 and SPAR91_RS05860.
- 12-methyl-3-oxo-tridecanoyl-ACP + H+ + NADPH <=> 12-methyl-3-hydroxy-tridecanoyl-ACP + NADP+ in the cytosol. 12-methyl-3-oxo-tridecanoyl-ACPNADP+ oxidoreductase (EC 1.1.1.100), encoded by SPAR91_RS05880.
- Decanoyl-ACP (n-C10:0ACP) + H+ + Malonyl-[acyl-carrier protein] => 3-Oxododecanoyl-[acyl-carrier protein] + acyl carrier protein + CO2 in the cytosol. 3-oxoacyl-[acyl-carrier-protein] synthase (n-C12:0) (EC 2.3.1.41), encoded by SPAR91_RS05860 and SPAR91_RS05885.
- 3-Oxododecanoyl-[acyl-carrier protein] + H+ + NADPH <=> (R)-3-Hydroxydodecanoyl-[acyl-carrier protein] + NADP+ in the cytosol. 3-oxoacyl-[acyl-carrier-protein] reductase (n-C12:0) (EC 1.1.1.100), encoded by SPAR91_RS05880.
- 12-methyl-tridecanoyl-ACP + H+ + Malonyl-[acyl-carrier protein] => 14-methyl-3-oxo-pentadecanoyl-ACP + acyl carrier protein + CO2 in the cytosol. 12-methyl-tridecanoyl-ACPmalonyl-[acyl-carrier-protein] C-acyltransferase (decarboxylating) (EC 2.3.1.41), encoded by SPAR91_RS05885 and SPAR91_RS05860.
- 14-methyl-3-oxo-pentadecanoyl-ACP + H+ + NADPH <=> 14-methyl-3-hydroxy-pentadecanoyl-ACP + NADP+ in the cytosol. 14-methyl-3-oxo-pentadecanoyl-ACPNADP+ oxidoreductase (EC 1.1.1.100), encoded by SPAR91_RS05880.
- Dodecanoyl-ACP (n-C12:0ACP) + H+ + Malonyl-[acyl-carrier protein] => 3-Oxotetradecanoyl-[acyl-carrier protein] + acyl carrier protein + CO2 in the cytosol. 3-oxoacyl-[acyl-carrier-protein] synthase (n-C14:0) (EC 2.3.1.41), encoded by SPAR91_RS05885 and SPAR91_RS05860.
- 3-Oxotetradecanoyl-[acyl-carrier protein] + H+ + NADPH <=> (R)-3-Hydroxytetradecanoyl-[acyl-carrier protein] + NADP+ in the cytosol. 3-oxoacyl-[acyl-carrier-protein] reductase (n-C14:0) (EC 1.1.1.100), encoded by SPAR91_RS05880.
- H+ + Malonyl-[acyl-carrier protein] + Myristoyl-ACP (n-C14:0ACP) => 3-Oxohexadecanoyl-[acyl-carrier protein] + acyl carrier protein + CO2 in the cytosol. 3-oxoacyl-[acyl-carrier-protein] synthase (n-C16:0) (EC 2.3.1.41), encoded by SPAR91_RS05885 and SPAR91_RS05860.
- 3-Oxohexadecanoyl-[acyl-carrier protein] + H+ + NADPH <=> R-3-hydroxypalmitoyl-[acyl-carrier protein] + NADP+ in the cytosol. 3-oxoacyl-[acyl-carrier-protein] reductase (n-C16:0) (EC 1.1.1.100), encoded by SPAR91_RS05880.
- H+ + Malonyl-[acyl-carrier protein] + Palmitoyl-ACP (n-C16:0ACP) => 3-Oxooctadecanoyl-[acyl-carrier protein] + acyl carrier protein + CO2 in the cytosol. 3-oxoacyl-[acyl-carrier-protein] synthase (n-C18:0) (EC 2.3.1.41), encoded by SPAR91_RS05860 and SPAR91_RS05885.
- 3-Oxooctadecanoyl-[acyl-carrier protein] + H+ + NADPH <=> (R)-3-Hydroxyoctadecanoyl-[acyl-carrier protein] + NADP+ in the cytosol. 3-oxoacyl-[acyl-carrier-protein] reductase (n-C18:0) (EC 1.1.1.100), encoded by SPAR91_RS05880.
- 2-methylpropionyl-ACP,isobutyryl-ACP + H+ + Malonyl-[acyl-carrier protein] => 4-methyl-3-oxo-pentanoyl-ACP + acyl carrier protein + CO2 in the cytosol. 2-methylpropionyl-ACPmalonyl-[acyl-carrier-protein] C-acyltransferase (decarboxylating) (EC 2.3.1.41), encoded by SPAR91_RS05860 and SPAR91_RS05885.
- 4-methyl-3-oxo-pentanoyl-ACP + H+ + NADPH <=> 4-methyl-3-hydroxy-pentanoyl-ACP + NADP+ in the cytosol. 4-methyl-3-oxo-pentanoyl-ACPNADP+ oxidoreductase (EC 1.1.1.100), encoded by SPAR91_RS05880.
- 3-methylbutanoyl-ACP,isovaleryl-ACP + H+ + Malonyl-[acyl-carrier protein] => 5-methyl-3-oxo-hexanoyl-ACP + acyl carrier protein + CO2 in the cytosol. 3-methylbutanoyl-ACPmalonyl-[acyl-carrier-protein] C-acyltransferase (decarboxylating) (EC 2.3.1.41), encoded by SPAR91_RS05860 and SPAR91_RS05885.
- 5-methyl-3-oxo-hexanoyl-ACP + H+ + NADPH <=> 5-methyl-3-hydroxy-hexanoyl-ACP + NADP+ in the cytosol. 5-methyl-3-oxo-hexanoyl-ACPNADP+ oxidoreductase (EC 1.1.1.100), encoded by SPAR91_RS05880.
- 5-methyl-3-hydroxy-hexanoyl-ACP => 5-methyl-trans-hex-2-enoyl-ACP + H2O in the cytosol. 5-methyl-3-hydroxy-hexanoyl-ACP hydro-lyase (EC 4.2.1.59), no gene assigned.
- 5-methyl-trans-hex-2-enoyl-ACP + H+ + NADPH => 5-methyl-hexanoyl-ACP + NADP+ in the cytosol. 5mthex2eACP[c][e]:nad[c]P+ oxidoreductase (A-specific) (EC 1.3.1.10), no gene assigned.
- 5-methyl-hexanoyl-ACP + H+ + Malonyl-[acyl-carrier protein] => 7-methyl-3-oxo-octanoyl-ACP + acyl carrier protein + CO2 in the cytosol. 5-methyl-hexanoyl-ACPmalonyl-[acyl-carrier-protein] C-acyltransferase (decarboxylating) (EC 2.3.1.41), encoded by SPAR91_RS05860 and SPAR91_RS05885.
- 7-methyl-3-oxo-octanoyl-ACP + H+ + NADPH <=> 7-methyl-3-hydroxy-octanoyl-ACP + NADP+ in the cytosol. 7-methyl-3-oxo-octanoyl-ACPNADP+ oxidoreductase (EC 1.1.1.100), encoded by SPAR91_RS05880.
- 7-methyl-3-hydroxy-octanoyl-ACP => 7-methyl-trans-oct-2-enoyl-ACP + H2O in the cytosol. 7-methyl-3-hydroxy-octanoyl-ACP hydro-lyase (EC 4.2.1.59), no gene assigned.
- 7-methyl-trans-oct-2-enoyl-ACP + H+ + NADPH => 7-methyl-octanoyl-ACP + NADP+ in the cytosol. 7mtoct2eACP[c][e]:nad[c]P+ oxidoreductase (A-specific) (EC 1.3.1.10), no gene assigned.
- 7-methyl-octanoyl-ACP + H+ + Malonyl-[acyl-carrier protein] => 9-methyl-3-oxo-decanoyl-ACP + acyl carrier protein + CO2 in the cytosol. 7-methyl-octanoyl-ACPmalonyl-[acyl-carrier-protein] C-acyltransferase (decarboxylating) (EC 2.3.1.41), encoded by SPAR91_RS05860 and SPAR91_RS05885.
- 9-methyl-3-oxo-decanoyl-ACP + H+ + NADPH <=> 9-methyl-3-hydroxy-decanoyl-ACP + NADP+ in the cytosol. 9-methyl-3-oxo-decanoyl-ACPNADP+ oxidoreductase (EC 1.1.1.100), encoded by SPAR91_RS05880.
- 9-methyl-3-hydroxy-decanoyl-ACP => 9-methyl-trans-dec-2-enoyl-ACP + H2O in the cytosol. 9-methyl-3-hydroxy-decanoyl-ACP hydro-lyase (EC 4.2.1.59), no gene assigned.
- 9-methyl-trans-dec-2-enoyl-ACP + H+ + NADPH => 9-methyl-decanoyl-ACP + NADP+ in the cytosol. 9mtdec2eACP[c][e]:nad[c]P+ oxidoreductase (A-specific (EC 1.3.1.10), no gene assigned.
- 9-methyl-decanoyl-ACP + H+ + Malonyl-[acyl-carrier protein] => 11-methyl-3-oxo-dodecanoyl-ACP + acyl carrier protein + CO2 in the cytosol. 9-methyl-decanoyl-ACPmalonyl-[acyl-carrier-protein] C-acyltransferase (decarboxylating) (EC 2.3.1.41), encoded by SPAR91_RS05885 and SPAR91_RS05860.
- 11-methyl-3-oxo-dodecanoyl-ACP + H+ + NADPH <=> 11-methyl-3-hydroxy-dodecanoyl-ACP + NADP+ in the cytosol. 11-methyl-3-oxo-dodecanoyl-ACPNADP+ oxidoreductase (EC 1.1.1.100), encoded by SPAR91_RS05880.
- 11-methyl-3-hydroxy-dodecanoyl-ACP => 11-methyl-trans-dodec-2-enoyl-ACP + H2O in the cytosol. 11-methyl-3-hydroxy-dodecanoyl-ACP hydro-lyase (EC 4.2.1.59), no gene assigned.
- 11-methyl-trans-dodec-2-enoyl-ACP + H+ + NADPH => 11-methyl-dodecanoyl-ACP + NADP+ in the cytosol. 11mtddec2eACP[c][e]:nad[c]P+ oxidoreductase (A-specific) (EC 1.3.1.10), no gene assigned.
- 11-methyl-dodecanoyl-ACP + H+ + Malonyl-[acyl-carrier protein] => 13-methyl-3-oxo-tetra-decanoyl-ACP + acyl carrier protein + CO2 in the cytosol. 11-methyl-dodecanoyl-ACPmalonyl-[acyl-carrier-protein] C-acyltransferase (decarboxylating) (EC 2.3.1.41), encoded by SPAR91_RS05885 and SPAR91_RS05860.
- 13-methyl-3-oxo-tetra-decanoyl-ACP + H+ + NADPH <=> 13-methyl-3-hydroxy-tetra-decanoyl-ACP + NADP+ in the cytosol. 13-methyl-3-oxo-tetra-decanoyl-ACPNADP+ oxidoreductase (EC 1.1.1.100), encoded by SPAR91_RS05880.
- 13-methyl-3-hydroxy-tetra-decanoyl-ACP => 13-methyl-trans-tetra-dec-2-enoyl-ACP + H2O in the cytosol. 13-methyl-3-hydroxy-tetra-decanoyl-ACP hydro-lyase (EC 4.2.1.59), no gene assigned.
- 13-methyl-trans-tetra-dec-2-enoyl-ACP + H+ + NADPH => 13-methyl-tetra-decanoyl-ACP + NADP+ in the cytosol. 13mtmrs2eACP[c][e]:nad[c]P+ oxidoreductase (A-specific) (EC 1.3.1.10), no gene assigned.
- 13-methyl-tetra-decanoyl-ACP + H+ + Malonyl-[acyl-carrier protein] => 15-methyl-3-oxo-hexa-decanoyl-ACP + acyl carrier protein + CO2 in the cytosol. 13-methyl-tetra-decanoyl-ACPmalonyl-[acyl-carrier-protein] C-acyltransferase (decarboxylating) (EC 2.3.1.41), encoded by SPAR91_RS05885 and SPAR91_RS05860.
- 15-methyl-3-oxo-hexa-decanoyl-ACP + H+ + NADPH <=> 15-methyl-3-hydroxy-hexa-decanoyl-ACP + NADP+ in the cytosol. 15-methyl-3-oxo-hexa-decanoyl-ACPNADP+ oxidoreductase (EC 1.1.1.100), encoded by SPAR91_RS05880.
- 15-methyl-3-hydroxy-hexa-decanoyl-ACP => 15-methyl-trans-hexa-dec-2-enoyl-ACP + H2O in the cytosol. 15-methyl-3-hydroxy-hexa-decanoyl-ACP hydro-lyase (EC 4.2.1.59), no gene assigned.
- 15-methyl-trans-hexa-dec-2-enoyl-ACP + H+ + NADPH => 15-methyl-hexa-decanoyl-ACP + NADP+ in the cytosol. 15mtpalm2eACP[c][e]:nad[c]P+ oxidoreductase (A-specific) (EC 1.3.1.10), no gene assigned.
- 2-methylbutanoyl-ACP,2-methylbutyryl-ACP + H+ + Malonyl-[acyl-carrier protein] => 4-methyl-3-oxo-hexanoyl-ACP + acyl carrier protein + CO2 in the cytosol. 4-methyl-3-oxo-hexanoyl-ACPmalonyl-[acyl-carrier-protein] C-acyltransferase (decarboxylating) (EC 2.3.1.41), encoded by SPAR91_RS05885 and SPAR91_RS05860.
- 4-methyl-3-oxo-hexanoyl-ACP + H+ + NADPH <=> 4-methyl-3-hydroxy-hexanoyl-ACP + NADP+ in the cytosol. 4-methyl-3-oxo-hexanoyl-ACPNADP+ oxidoreductase (EC 1.1.1.100), encoded by SPAR91_RS05880.
- 4-methyl-3-hydroxy-hexanoyl-ACP => 4-methyl-trans-hex-2-enoyl-ACP + H2O in the cytosol. 4-methyl-3-hydroxy-hexanoyl-ACP hydro-lyase (EC 4.2.1.59), no gene assigned.
- 4-methyl-trans-hex-2-enoyl-ACP + H+ + NADPH => 4-methyl-hexanoyl-ACP + NADP+ in the cytosol. 4mthex2eACP[c][e]:nad[c]P+ oxidoreductase (A-specific) (EC 1.3.1.10), no gene assigned.
- 4-methyl-hexanoyl-ACP + H+ + Malonyl-[acyl-carrier protein] => 6-methyl-3-oxo-octanoyl-ACP + acyl carrier protein + CO2 in the cytosol. 4-methyl-hexanoyl-ACPmalonyl-[acyl-carrier-protein] C-acyltransferase (decarboxylating) (EC 2.3.1.41), encoded by SPAR91_RS05885 and SPAR91_RS05860.
- 6-methyl-3-oxo-octanoyl-ACP + H+ + NADPH <=> 6-methyl-3-hydroxy-octanoyl-ACP + NADP+ in the cytosol. 6-methyl-3-oxo-octanoyl-ACPNADP+ oxidoreductase (EC 1.1.1.100), encoded by SPAR91_RS05880.
- 6-methyl-3-hydroxy-octanoyl-ACP => 6-methyl-trans-oct-2-enoyl-ACP + H2O in the cytosol. 6-methyl-3-hydroxy-octanoyl-ACP hydro-lyase (EC 4.2.1.59), no gene assigned.
- 6-methyl-trans-oct-2-enoyl-ACP + H+ + NADPH => 6-methyl-octanoyl-ACP + NADP+ in the cytosol. 6mtoct2eACP[c][e]:nad[c]P+ oxidoreductase (A-specific) (EC 1.3.1.10), no gene assigned.
- 6-methyl-octanoyl-ACP + H+ + Malonyl-[acyl-carrier protein] => 8-methyl-3-oxo-decanoyl-ACP + acyl carrier protein + CO2 in the cytosol. 6-methyl-octanoyl-ACPmalonyl-[acyl-carrier-protein] C-acyltransferase (decarboxylating) (EC 2.3.1.41), encoded by SPAR91_RS05885 and SPAR91_RS05860.
- 8-methyl-3-oxo-decanoyl-ACP + H+ + NADPH <=> 8-methyl-3-hydroxy-decanoyl-ACP + NADP+ in the cytosol. 8-methyl-3-oxo-decanoyl-ACPNADP+ oxidoreductase (EC 1.1.1.100), encoded by SPAR91_RS05880.
- 8-methyl-3-hydroxy-decanoyl-ACP => 8-methyl-trans-dec-2-enoyl-ACP + H2O in the cytosol. 8-methyl-3-hydroxy-decanoyl-ACP hydro-lyase (EC 4.2.1.59), no gene assigned.
- 8-methyl-trans-dec-2-enoyl-ACP + H+ + NADPH => 8-methyl-decanoyl-ACP + NADP+ in the cytosol. 8mtdec2eACP[c][e]:nad[c]P+ oxidoreductase (A-specific) (EC 1.3.1.10), no gene assigned.
- 8-methyl-decanoyl-ACP + H+ + Malonyl-[acyl-carrier protein] => 10-methyl-3-oxo-dodecanoyl-ACP + acyl carrier protein + CO2 in the cytosol. 8-methyl-decanoyl-ACPmalonyl-[acyl-carrier-protein] C-acyltransferase (decarboxylating) (EC 2.3.1.41), encoded by SPAR91_RS05860 and SPAR91_RS05885.
- 10-methyl-3-oxo-dodecanoyl-ACP + H+ + NADPH <=> 10-methyl-3-hydroxy-dodecanoyl-ACP + NADP+ in the cytosol. 10-methyl-3-oxo-dodecanoyl-ACPNADP+ oxidoreductase (EC 1.1.1.100), encoded by SPAR91_RS05880.
- 10-methyl-3-hydroxy-dodecanoyl-ACP => 10-methyl-trans-dodec-2-enoyl-ACP + H2O in the cytosol. 10-methyl-3-hydroxy-dodecanoyl-ACP hydro-lyase (EC 4.2.1.59), no gene assigned.
- 10-methyl-trans-dodec-2-enoyl-ACP + H+ + NADPH => 10-methyl-dodecanoyl-ACP + NADP+ in the cytosol. 10mtddec2eACP[c][e]:nad[c]P+ oxidoreductase (A-specific) (EC 1.3.1.10), no gene assigned.
- 10-methyl-dodecanoyl-ACP + H+ + Malonyl-[acyl-carrier protein] => 12-methyl-3-oxo-tetra-decanoyl-ACP + acyl carrier protein + CO2 in the cytosol. 10-methyl-dodecanoyl-ACPmalonyl-[acyl-carrier-protein] C-acyltransferase (decarboxylating) (EC 2.3.1.41), encoded by SPAR91_RS05885 and SPAR91_RS05860.
- 12-methyl-3-oxo-tetra-decanoyl-ACP + H+ + NADPH <=> 12-methyl-3-hydroxy-tetra-decanoyl-ACP + NADP+ in the cytosol. 12-methyl-3-oxo-tetra-decanoyl-ACPNADP+ oxidoreductase (EC 1.1.1.100), encoded by SPAR91_RS05880.
- 12-methyl-3-hydroxy-tetra-decanoyl-ACP => 12-methyl-trans-tetra-dec-2-enoyl-ACP + H2O in the cytosol. 12-methyl-3-hydroxy-tetra-decanoyl-ACP hydro-lyase (EC 4.2.1.59), no gene assigned.
- 12-methyl-trans-tetra-dec-2-enoyl-ACP + H+ + NADPH => 12-methyl-tetra-decanoyl-ACP + NADP+ in the cytosol. 12mtmrs2eACP[c][e]:nad[c]P+ oxidoreductase (A-specific) (EC 1.3.1.10), no gene assigned.
- 12-methyl-tetra-decanoyl-ACP + H+ + Malonyl-[acyl-carrier protein] => 14-methyl-3-oxo-hexa-decanoyl-ACP + acyl carrier protein + CO2 in the cytosol. 12-methyl-tetra-decanoyl-ACPmalonyl-[acyl-carrier-protein] C-acyltransferase (decarboxylating) (EC 2.3.1.41), encoded by SPAR91_RS05860 and SPAR91_RS05885.
- 14-methyl-3-oxo-hexa-decanoyl-ACP + H+ + NADPH <=> 14-methyl-3-hydroxy-hexa-decanoyl-ACP + NADP+ in the cytosol. 14-methyl-3-oxo-hexa-decanoyl-ACPNADP+ oxidoreductase (EC 1.1.1.100), encoded by SPAR91_RS05880.
- 14-methyl-3-hydroxy-hexa-decanoyl-ACP => 14-methyl-trans-hexa-dec-2-enoyl-ACP + H2O in the cytosol. 14-methyl-3-hydroxy-hexa-decanoyl-ACP hydro-lyase (EC 4.2.1.59), no gene assigned.
- 14-methyl-trans-hexa-dec-2-enoyl-ACP + H+ + NADPH => 14-methyl-hexa-decanoyl-ACP + NADP+ in the cytosol. 14mtpalm2eACP[c][e]:nad[c]P+ oxidoreductase (A-specific) (EC 1.3.1.10), no gene assigned.
- 4-methyl-pentanoyl-ACP + H+ + Malonyl-[acyl-carrier protein] => 6-methyl-3-oxo-heptanoyl-ACP + acyl carrier protein + CO2 in the cytosol. 4-methyl-pentanoyl-ACPmalonyl-[acyl-carrier-protein] C-acyltransferase (decarboxylating) (EC 2.3.1.41), encoded by SPAR91_RS05860 and SPAR91_RS05885.
- 6-methyl-3-oxo-heptanoyl-ACP + H+ + NADPH <=> 6-methyl-3-hydroxy-heptanoyl-ACP + NADP+ in the cytosol. 6-methyl-3-oxo-heptanoyl-ACPNADP+ oxidoreductase (EC 1.1.1.100), encoded by SPAR91_RS05880.
- Butyryl-ACP (n-C4:0ACP) + H+ + Malonyl-[acyl-carrier protein] => 3-Oxohexanoyl-[acyl-carrier protein] + acyl carrier protein + CO2 in the cytosol. 3-oxoacyl-[acyl-carrier-protein] synthase (n-C6:0) (EC 2.3.1.41), encoded by SPAR91_RS05885 and SPAR91_RS05860.
- 3-Oxohexanoyl-[acyl-carrier protein] + H+ + NADPH <=> (R)-3-Hydroxyhexanoyl-[acyl-carrier protein] + NADP+ in the cytosol. 3-oxoacyl-[acyl-carrier-protein] reductase (n-C6:0) (EC 1.1.1.100), encoded by SPAR91_RS05880.
- 6-methyl-heptanoyl-ACP + H+ + Malonyl-[acyl-carrier protein] => 8-methyl-3-oxo-nonanoyl-ACP + acyl carrier protein + CO2 in the cytosol. 6-methyl-heptanoyl-ACPmalonyl-[acyl-carrier-protein] C-acyltransferase (decarboxylating) (EC 2.3.1.41), encoded by SPAR91_RS05860 and SPAR91_RS05885.
- 8-methyl-3-oxo-nonanoyl-ACP + H+ + NADPH <=> 8-methyl-3-hydroxy-nonanoyl-ACP + NADP+ in the cytosol. 8-methyl-3-oxo-nonanoyl-ACPNADP+ oxidoreductase (EC 1.1.1.100), encoded by SPAR91_RS05880.
- H+ + Hexanoyl-ACP (n-C6:0ACP) + Malonyl-[acyl-carrier protein] => 3-Oxooctanoyl-[acyl-carrier protein] + acyl carrier protein + CO2 in the cytosol. 3-oxoacyl-[acyl-carrier-protein] synthase (n-C8:0) (EC 2.3.1.41), encoded by SPAR91_RS05860 and SPAR91_RS05885.
- 3-Oxooctanoyl-[acyl-carrier protein] + H+ + NADPH <=> (R)-3-Hydroxyoctanoyl-[acyl-carrier protein] + NADP+ in the cytosol. 3-oxoacyl-[acyl-carrier-protein] reductase (n-C8:0) (EC 1.1.1.100), encoded by SPAR91_RS05880.
- 8-methyl-nonanoyl-ACP + H+ + Malonyl-[acyl-carrier protein] => 10-methyl-3-oxo-undecanoyl-ACP + acyl carrier protein + CO2 in the cytosol. 8-methyl-nonanoyl-ACPmalonyl-[acyl-carrier-protein] C-acyltransferase (decarboxylating) (EC 2.3.1.41), encoded by SPAR91_RS05885 and SPAR91_RS05860.
- 10-methyl-3-oxo-undecanoyl-ACP + H+ + NADPH <=> 10-methyl-3-hydroxy-undecanoyl-ACP + NADP+ in the cytosol. 10-methyl-3-oxo-undecanoyl-ACPNADP+ oxidoreductase (EC 1.1.1.100), encoded by SPAR91_RS05880.
- Acetyl-ACP + H+ + Malonyl-[acyl-carrier protein] => acyl carrier protein + Acetoacetyl-ACP + CO2 in the cytosol. beta-ketoacyl-ACP synthase (EC 2.3.1.41), encoded by SPAR91_RS05860 and SPAR91_RS05885.
- Acetoacetyl-ACP + H+ + NADPH <=> (3R)-3-Hydroxyacyl-[acyl-carrier protein] + NADP+ in the cytosol. 3-oxoacyl-[acyl-carrier-protein] reductase (n-C4:0) (EC 1.1.1.100), encoded by SPAR91_RS05880.
- Acetoacetyl-ACP + 23 H+ + 7 Malonyl-[acyl-carrier protein] + 16 NADPH => 7 acyl carrier protein + 7 CO2 + 8 H2O + 16 NADP+ + Octadecanoyl-ACP (n-C18:0ACP) in the cytosol. Fatty acid biosynthesis (n-C18:0), no gene assigned.

Genes: SPAR91_RS05880, SPAR91_RS05885, SPAR91_RS05860